AGORA2 Streptococcus agalactiae GB00206: Fructose and mannose metabolism
Organism: Streptococcus agalactiae GB00206
16 reactions and 25 genes.

1. ATP:erythritol 4-phosphotransferase (ETLPT)
   ATP + Erythritol <-> ADP + D-Erythritol 4-phosphate  (cytosol)
   Genes: SAG0316_RS121560 or glpK [WP_000093527.1]

2. Fructose-2, 6-Bisphosphate 2-Phosphatase (FBP26), EC 3.1.3.46
   beta-D-fructofuranose 2,6-bisphosphate(4-) + H2O -> D-Fructose 6-phosphate + phosphate  (cytosol)
   Genes: SAG0316_RS112105

3. ADP:D-fructose-6-phosphate 1-phosphotransferase (ADP1P)
   ADP + D-Fructose 6-phosphate <-> AMP + D-Fructose 1,6-bisphosphate + H+  (cytosol)
   Genes: SAG0316_RS112800 or WP_000065863.1

4. ITP:D-fructose-6-phosphate 1-phosphotransferase (ITPF6PT)
   D-Fructose 6-phosphate + ITP(3-) <-> D-Fructose 1,6-bisphosphate + H+ + IDP(3-)  (cytosol)
   Genes: SAG0316_RS114880

5. D-Fructose-6-phosphate D-erythrose-4-phosphate-lyase (F6PE4PL), EC 4.1.2.22
   D-Fructose 6-phosphate + phosphate -> Acetyl phosphate + D-Erythrose 4-phosphate + H2O  (cytosol)
   Genes: SAG0316_RS115015

6. Mannose-6-Phosphate Isomerase (MAN6PI), EC 5.3.1.8
   D-Mannose 6-phosphate <-> D-Fructose 6-phosphate  (cytosol)
   Genes: SAG0316_RS117600 or SAG0316_RS117770 or WP_001294263.1

7. UTP:D-Fructose-6-Phosphate 1-Phosphotransferase (r0191)
   D-Fructose 6-phosphate + UTP -> D-Fructose 1,6-bisphosphate + H+ + UDP  (cytosol)
   Genes: SAG0316_RS114880

8. Fucokinase (FK), EC 2.7.1.52
   ATP + L-fucose -> ADP + L-Fucose 1-phosphate + H+  (cytosol)
   Genes: WP_000640758.1 or SAG0316_RS112175

9. Rhamnulose-1-phosphate aldolase (RMPA), EC 4.1.2.19
   L-Rhamnulose 1-phosphate <-> Dihydroxyacetone phosphate + (S)-lactaldehyde  (cytosol)
   Genes: SAG0316_RS115015

10. D-Fructose 1-Phosphate D-Glyceraldehyde-3-Phosphate-Lyase (FBA2), EC 4.1.2.13
   D-Fructose 1-phosphate <-> Dihydroxyacetone phosphate + D-Glyceraldehyde  (cytosol)
   Genes: SAG0316_RS112840

11. Triokinase (TRIOK), EC 2.7.1.28
   ATP + D-Glyceraldehyde -> ADP + Glyceraldehyde 3-phosphate + H+  (cytosol)
   Genes: SAG0316_RS0111185 or SAG0316_RS115695 or SAG0316_RS120680 or WP_000869908.1 or SAG0316_RS114755

12. salicylaldehyde:NAD+ oxidoreductase (SCALDOR)
   H2O + NAD+ + Salicylaldehyde <-> 2 H+ + NADH + Salicylic acid, o-Hydroxybenzoic acid  (cytosol)
   Genes: SAG0316_RS120590 or WP_000542446.1

13. xylose isomerase (XYLI2), EC 5.3.1.5
   D-glucose <-> D-Fructose  (cytosol)
   Genes: SAG0316_RS118465 or QOR44_RS02235 [WP_000148892.1]

14. Hexokinase (D-Fructose:ATP) (HEX7), EC 2.7.1.1, 2.7.1.4
   ATP + D-Fructose -> ADP + D-Fructose 6-phosphate + H+  (cytosol)
   Genes: WP_000164271.1 or SAG0316_RS117595

15. Ketohexokinase (KHK), EC 2.7.1.3
   ATP + D-Fructose -> ADP + D-Fructose 1-phosphate + H+  (cytosol)
   Genes: SAG0316_RS115100

16. UTP:D-Tagatose 6-phosphate 1-phosphotransferase (r0612)
   D-Tagatose 6-phosphate + UTP <-> H+ + D-Tagatose 1,6-biphosphate + UDP  (cytosol)
   Genes: SAG0316_RS114880